One subsystem of SRR9220435.asm1 (Gibbons-Lab/2021_microbiome_course_data), a genome-scale metabolic model of an organism or community that the file does not name: 203 reactions and 97 genes (part 1 of 2).
The model file names no subsystems; reactions are grouped by the subsystem or pathway that their identifiers have in BiGG, VMH, KEGG or MetaCyc, so a group may be only a fragment of its pathway.

1. 1,2 diacylglycerol transport via flipping (periplasm to cytoplasm, n-C14:0)
   1,2-Diacyl-sn-glycerol (ditetradecanoyl, n-C14:0) [periplasm] => 1,2-Diacyl-sn-glycerol (ditetradecanoyl, n-C14:0) [cytosol]
   MetaNetX MNXR94676

2. 1,2 diacylglycerol transport via flipping (periplasm to cytoplasm, n-C14:1)
   1,2-Diacyl-sn-glycerol (ditetradec-7-enoyl, n-C14:1) [periplasm] => 1,2-Diacyl-sn-glycerol (ditetradec-7-enoyl, n-C14:1) [cytosol]
   MetaNetX MNXR94677

3. 1,2 diacylglycerol transport via flipping (periplasm to cytoplasm, n-C16:0)
   1,2-Diacyl-sn-glycerol (dihexadecanoyl, n-C16:0) [periplasm] => 1,2-Diacyl-sn-glycerol (dihexadecanoyl, n-C16:0) [cytosol]
   MetaNetX MNXR94678

4. 1,2 diacylglycerol transport via flipping (periplasm to cytoplasm, n-C16:1)
   1,2-Diacyl-sn-glycerol (dihexadec-9-enoyl, n-C16:1) [periplasm] => 1,2-Diacyl-sn-glycerol (dihexadec-9-enoyl, n-C16:1) [cytosol]
   MetaNetX MNXR94679

5. 1,2 diacylglycerol transport via flipping (periplasm to cytoplasm, n-C18:0)
   1,2-Diacyl-sn-glycerol (dioctadecanoyl, n-C18:0) [periplasm] => 1,2-Diacyl-sn-glycerol (dioctadecanoyl, n-C18:0) [cytosol]
   MetaNetX MNXR94680

6. 1,2 diacylglycerol transport via flipping (periplasm to cytoplasm, n-C18:1)
   1,2-Diacyl-sn-glycerol (dioctadec-11-enoyl, n-C18:1) [periplasm] => 1,2-Diacyl-sn-glycerol (dioctadec-11-enoyl, n-C18:1) [cytosol]
   MetaNetX MNXR94681

7. 2 5 diketo D gluconate transport via proton symport  reversible  periplasm
   2,5-diketo-D-gluconate [periplasm] + H+ [periplasm] => 2,5-diketo-D-gluconate [cytosol] + H+ [cytosol]

8. 2-Acyl-sn-glycero-3-phosphoethanolamine (n-C12:0) transporter via facilitated diffusion (periplasm)
   2-Acyl-sn-glycero-3-phosphoethanolamine (n-C12:0) [periplasm] => 2-Acyl-sn-glycero-3-phosphoethanolamine (n-C12:0) [cytosol]
   MetaNetX MNXR94750

9. 2-Acyl-sn-glycero-3-phosphoethanolamine (n-C14:0) transporter via facilitated diffusion (periplasm)
   2-Acyl-sn-glycero-3-phosphoethanolamine (n-C14:0) [periplasm] => 2-Acyl-sn-glycero-3-phosphoethanolamine (n-C14:0) [cytosol]
   MetaNetX MNXR94751

10. 2-Acyl-sn-glycero-3-phosphoethanolamine (n-C14:1) transporter via facilitated diffusion (periplasm)
   2-Acyl-sn-glycero-3-phosphoethanolamine (n-C14:1) [periplasm] => 2-Acyl-sn-glycero-3-phosphoethanolamine (n-C14:1) [cytosol]
   MetaNetX MNXR94752

11. 2-Acyl-sn-glycero-3-phosphoethanolamine (n-C16:0) transporter via facilitated diffusion (periplasm)
   2-Acyl-sn-glycero-3-phosphoethanolamine (n-C16:0) [periplasm] => 2-Acyl-sn-glycero-3-phosphoethanolamine (n-C16:0) [cytosol]
   MetaNetX MNXR94753

12. 2-Acyl-sn-glycero-3-phosphoethanolamine (n-C16:1) transporter via facilitated diffusion (periplasm)
   2-Acyl-sn-glycero-3-phosphoethanolamine (n-C16:1) [periplasm] => 2-Acyl-sn-glycero-3-phosphoethanolamine (n-C16:1) [cytosol]
   MetaNetX MNXR94754

13. 2-Acyl-sn-glycero-3-phosphoethanolamine (n-C18:0) transporter via facilitated diffusion (periplasm)
   2-Acyl-sn-glycero-3-phosphoethanolamine (n-C18:0) [periplasm] => 2-Acyl-sn-glycero-3-phosphoethanolamine (n-C18:0) [cytosol]
   MetaNetX MNXR94755

14. 2-Acyl-sn-glycero-3-phosphoethanolamine (n-C18:1) transporter via facilitated diffusion (periplasm)
   2-Acyl-sn-glycero-3-phosphoethanolamine (n-C18:1) [periplasm] => 2-Acyl-sn-glycero-3-phosphoethanolamine (n-C18:1) [cytosol]
   MetaNetX MNXR94756

15. 2-Acyl-sn-glycero-3-phosphoglycerol (n-C12:0) transporter via facilitated diffusion (periplasm)
   2-Acyl-sn-glycero-3-phosphoglycerol (n-C12:0) [periplasm] => 2-Acyl-sn-glycero-3-phosphoglycerol (n-C12:0) [cytosol]
   MetaNetX MNXR94764

16. 2-Acyl-sn-glycero-3-phosphoglycerol (n-C14:0) transporter via facilitated diffusion (periplasm)
   2-Acyl-sn-glycero-3-phosphoglycerol (n-C14:0) [periplasm] => 2-Acyl-sn-glycero-3-phosphoglycerol (n-C14:0) [cytosol]
   MetaNetX MNXR94765

17. 2-Acyl-sn-glycero-3-phosphoglycerol (n-C14:1) transporter via facilitated diffusion (periplasm)
   2-Acyl-sn-glycero-3-phosphoglycerol (n-C14:1) [periplasm] => 2-Acyl-sn-glycero-3-phosphoglycerol (n-C14:1) [cytosol]
   MetaNetX MNXR94766

18. 2-Acyl-sn-glycero-3-phosphoglycerol (n-C16:0) transporter via facilitated diffusion (periplasm)
   2-Acyl-sn-glycero-3-phosphoglycerol (n-C16:0) [periplasm] => 2-Acyl-sn-glycero-3-phosphoglycerol (n-C16:0) [cytosol]
   MetaNetX MNXR94767

19. 2-Acyl-sn-glycero-3-phosphoglycerol (n-C16:1) transporter via facilitated diffusion (periplasm)
   2-Acyl-sn-glycero-3-phosphoglycerol (n-C16:1) [periplasm] => 2-Acyl-sn-glycero-3-phosphoglycerol (n-C16:1) [cytosol]
   MetaNetX MNXR94768

20. 2-Acyl-sn-glycero-3-phosphoglycerol (n-C18:0) transporter via facilitated diffusion (periplasm)
   2-Acyl-sn-glycero-3-phosphoglycerol (n-C18:0) [periplasm] => 2-Acyl-sn-glycero-3-phosphoglycerol (n-C18:0) [cytosol]
   MetaNetX MNXR94769

21. 2-Acyl-sn-glycero-3-phosphoglycerol (n-C18:1) transporter via facilitated diffusion (periplasm)
   2-Acyl-sn-glycero-3-phosphoglycerol (n-C18:1) [periplasm] => 2-Acyl-sn-glycero-3-phosphoglycerol (n-C18:1) [cytosol]
   MetaNetX MNXR94770

22. 3OXOADPt LPAREN pp RPAREN
   3-Oxoadipate [periplasm] + H+ [periplasm] => 3-Oxoadipate [cytosol] + H+ [cytosol]
   Genes: k141_25_121
   MetaNetX MNXR94969

23. 3,4DHBZ1t LPAREN pp RPAREN
   3,4-Dihydroxybenzoate [periplasm] + H+ [periplasm] => 3,4-Dihydroxybenzoate [cytosol] + H+ [cytosol]
   Genes: k141_106_99
   MetaNetX MNXR94984

24. 4 Oxopentanoate transport via Na symport
   4 Oxopentanoate [periplasm] + Sodium [periplasm] => 4 Oxopentanoate [cytosol] + Sodium [cytosol]

25. 5-Dehydro-D-gluconate transport via proton symport, reversible (periplasm)
   5-Dehydro-D-gluconate [periplasm] + H+ [periplasm] => 5-Dehydro-D-gluconate [cytosol] + H+ [cytosol]
   Genes: k141_154_169
   Rhea 28819, 28820; MetaNetX MNXR95066

26. 4-aminobutyrate transport in via proton symport (periplasm)
   4-Aminobutanoate [periplasm] + H+ [periplasm] => 4-Aminobutanoate [cytosol] + H+ [cytosol]
   Genes: k141_154_267
   Rhea 28915, 28916; MetaNetX MNXR94994

27. N-Acetyl-D-glucosamine transport via PEP:Pyr PTS  (periplasm)
   N-Acetyl-D-glucosamine [periplasm] + Phosphoenolpyruvate [cytosol] => N-Acetyl-D-glucosamine 6-phosphate [cytosol] + Pyruvate [cytosol]
   Genes: k141_154_137 or k141_154_340 or (k141_154_137 and k141_154_340)
   MetaNetX MNXR95253

28. Adenine transport via proton symport (reversible) (periplasm)
   Adenine [periplasm] + H+ [periplasm] => Adenine [cytosol] + H+ [cytosol]
   Genes: k141_154_253 or k141_25_255
   Rhea 28719, 28720; MetaNetX MNXR95446

29. Adenosine transport in via proton symport (periplasm)
   Adenosine [periplasm] + H+ [periplasm] => Adenosine [cytosol] + H+ [cytosol]
   Rhea 29987, 29988; MetaNetX MNXR95461

30. 2-oxoglutarate reversible transport via symport (periplasm)
   2-Oxoglutarate [periplasm] + H+ [periplasm] => 2-Oxoglutarate [cytosol] + H+ [cytosol]
   Genes: k141_25_121
   Rhea 29011, 29012; MetaNetX MNXR95661

31. D-alanyl-D-alanine (DalaDala) transport via ABC system (periplasm)
   D-Alanyl-D-alanine [periplasm] + ATP [cytosol] + H2O [cytosol] => ADP [cytosol] + D-Alanyl-D-alanine [cytosol] + H+ [cytosol] + Phosphate [cytosol]
   Genes: (k141_106_90 and k141_25_13 and k141_25_14) or (k141_106_120 and k141_106_88 and k141_154_275 and k141_25_14) or (k141_106_118 and k141_106_120 and k141_106_87 and k141_106_88 and k141_106_91) or (k141_106_118 and k141_106_120 and k141_106_87 and k141_106_91 and k141_25_13) or (k141_106_120 and k141_106_87 and k141_106_88 and k141_106_91 and k141_154_274) or (k141_106_120 and k141_106_88 and k141_106_91 and k141_154_275 and k141_25_14) or (k141_106_120 and k141_106_88 and k141_154_275 and k141_25_14 and k141_82_43)
   MetaNetX MNXR95677

32. L-alanine transport via ABC system (periplasm)
   L-Alanine [periplasm] + ATP [cytosol] + H2O [cytosol] => ADP [cytosol] + L-Alanine [cytosol] + H+ [cytosol] + Phosphate [cytosol]
   Genes: k141_153_18 and k141_153_19 and k141_153_20 and k141_153_21
   MetaNetX MNXR95703

33. L-alanine transport in via proton symport (periplasm)
   L-Alanine [periplasm] + H+ [periplasm] => L-Alanine [cytosol] + H+ [cytosol]
   Genes: k141_154_40
   Rhea 29443, 29444; MetaNetX MNXR95704

34. Arginine/agmatine antiport (periplasm)
   Agmatine [cytosol] + L-Arginine [periplasm] <=> Agmatine [periplasm] + L-Arginine [cytosol]
   Rhea 29651, 29652; MetaNetX MNXR95938

35. L-arginine transport via ABC system (periplasm), EC 3.6.3.21
   L-Arginine [periplasm] + ATP [cytosol] + H2O [cytosol] => ADP [cytosol] + L-Arginine [cytosol] + H+ [cytosol] + Phosphate [cytosol]
   Genes: k141_56_4 or (k141_106_257 and k141_189_4) or (k141_145_8 and k141_25_131) or (k141_154_56 and k141_25_131) or (k141_189_4 and k141_189_5) or (k141_189_5 and k141_25_131) or (k141_25_126 and k141_25_127) or (k141_25_131 and k141_56_4) or (k141_189_3 and k141_189_5 and k141_25_131) or (k141_189_4 and k141_25_128 and k141_25_32)
   Rhea 29879, 29880; MetaNetX MNXR95952

36. L lysine transport in via proton symport  periplasm
   L-Arginine [periplasm] + H+ [periplasm] => L-Arginine [cytosol] + H+ [cytosol]
   Genes: k141_82_16

37. L-aspartate transport via ABC system (periplasm), EC 3.6.3.21
   L-Aspartate [periplasm] + ATP [cytosol] + H2O [cytosol] => ADP [cytosol] + L-Aspartate [cytosol] + H+ [cytosol] + Phosphate [cytosol]
   Genes: (k141_145_15 and k141_25_128) or (k141_25_128 and k141_25_130) or (k141_25_128 and k141_25_31) or (k141_189_4 and k141_25_128 and k141_25_32)
   Rhea 29039, 29040; MetaNetX MNXR96103

38. L-aspartate uptake via facillitated diffusion
   L-Aspartate [periplasm] <=> L-Aspartate [cytosol]

39. Beta-alanine transport in via proton symport (periplasm)
   Beta-Alanine [periplasm] + H+ [periplasm] => Beta-Alanine [cytosol] + H+ [cytosol]
   Genes: k141_154_40
   Rhea 29459, 29460; MetaNetX MNXR96212

40. Bicarbonate transport via ABC system (periplasm)
   ATP [cytosol] + H2O [cytosol] + Bicarbonate [periplasm] => ADP [cytosol] + H+ [cytosol] + Bicarbonate [cytosol] + Phosphate [cytosol]
   Genes: k141_25_260
   MetaNetX MNXR96227

41. Benzyl alcohol transport in via proton symport (periplasm)
   Benzyl alcohol [periplasm] + H+ [periplasm] => Benzyl alcohol [cytosol] + H+ [cytosol]
   MetaNetX MNXR96360

42. Calcium transport via ABC system (periplasm), EC 3.6.3.8
   ATP [cytosol] + Calcium [periplasm] + H2O [cytosol] => ADP [cytosol] + Calcium [cytosol] + H+ [cytosol] + Phosphate [cytosol]
   Genes: k141_106_81 or k141_62_3
   Rhea 18105, 18106; MetaNetX MNXR96434

43. Cellobiose transport via PEPPyr PTS
   Cellobiose [extracellular space] + Phosphoenolpyruvate [cytosol] => 6-Phospho-beta-D-glucosyl-(1,4)-D-glucose [cytosol] + Pyruvate [cytosol]
   Genes: k141_154_137
   MetaNetX MNXR96586

44. L-Cysteinylglycine (Cys-Gly) transport via ABC system (periplasm)
   ATP [cytosol] + Cys Gly [periplasm] + H2O [cytosol] => ADP [cytosol] + Cys Gly [cytosol] + H+ [cytosol] + Phosphate [cytosol]
   Genes: (k141_106_120 and k141_106_88 and k141_154_275 and k141_25_14) or (k141_106_118 and k141_106_120 and k141_106_87 and k141_106_88 and k141_106_91) or (k141_106_118 and k141_106_120 and k141_106_87 and k141_106_91 and k141_25_13) or (k141_106_120 and k141_106_87 and k141_106_88 and k141_106_91 and k141_154_274) or (k141_106_120 and k141_106_88 and k141_106_91 and k141_154_275 and k141_25_14) or (k141_106_120 and k141_106_88 and k141_154_275 and k141_25_14 and k141_82_43)
   MetaNetX MNXR96656

45. Choline transport via ABC system (periplasm)
   ATP [cytosol] + Choline [periplasm] + H2O [cytosol] => ADP [cytosol] + Choline [cytosol] + H+ [cytosol] + Phosphate [cytosol]
   Genes: k141_153_36
   Rhea 38715, 38716; MetaNetX MNXR96691

46. Chitobiose transport via PEP:Pyr PTS (periplasm)
   N,N'-diacetylchitobiose [periplasm] + Phosphoenolpyruvate [cytosol] => Diacetylchitobiose-6-phosphate [cytosol] + Pyruvate [cytosol]
   Genes: k141_154_137
   MetaNetX MNXR138170

47. Citrate proton symport periplasm
   Citrate [periplasm] + H+ [periplasm] => Citrate [cytosol] + H+ [cytosol]
   Genes: k141_25_121
   Rhea 32123, 32124; MetaNetX MNXR96746

48. Chloramphenicol transport via diffusion  periplasm to cytosol
   Chloramphenicol [periplasm] => Chloramphenicol [cytosol]

49. CO2 transporter via diffusion (periplasm)
   CO2 [periplasm] <=> CO2 [cytosol]
   Genes: none (spontaneous)
   MetaNetX MNXR96810

50. Creatine transport via proton symport  reversible  periplasm
   Creatine cytosol [periplasm] + H+ [periplasm] => Creatine cytosol [cytosol] + H+ [cytosol]
   Genes: k141_25_121

51. L-carnitine transport via ABC system (periplasm)
   ATP [cytosol] + L-Carnitine [periplasm] + H2O [cytosol] => ADP [cytosol] + L-Carnitine [cytosol] + H+ [cytosol] + Phosphate [cytosol]
   Genes: k141_25_37 or k141_25_543 or (k141_184_34 and k141_25_543)
   Rhea 38719, 38720; MetaNetX MNXR96905

52. L-carnitine outward transport (H+ antiport)
   L-Carnitine [periplasm] + H+ [periplasm] => L-Carnitine [cytosol] + H+ [cytosol]
   Genes: k141_25_121
   MetaNetX MNXR96907

53. Cretinine transport via proton symport  reversible  periplasm
   Creatinine [periplasm] + H+ [periplasm] => Creatinine [cytosol] + H+ [cytosol]

54. Crotonobetaine transport via ABC system (periplasm)
   ATP [cytosol] + Crotonobetaine [periplasm] + H2O [cytosol] => ADP [cytosol] + Crotonobetaine [cytosol] + H+ [cytosol] + Phosphate [cytosol]
   Genes: k141_25_37 or k141_25_543 or (k141_184_34 and k141_25_543)
   MetaNetX MNXR96938

55. Cronobetaine outward transport (H+ antiport)
   Crotonobetaine [periplasm] + H+ [periplasm] <=> Crotonobetaine [cytosol] + H+ [cytosol]
   Genes: k141_25_121
   MetaNetX MNXR96939

56. Copper transport via ABC system (periplasm), EC 3.6.3.4
   ATP [cytosol] + Copper [periplasm] + H2O [cytosol] => ADP [cytosol] + Copper [cytosol] + H+ [cytosol] + Phosphate [cytosol]
   Genes: k141_25_231 or k141_66_22
   Rhea 10376, 10377; MetaNetX MNXR96952

57. Cytidine transport in via proton symport (periplasm)
   Cytidine [periplasm] + H+ [periplasm] => Cytidine [cytosol] + H+ [cytosol]
   Rhea 29983, 29984; MetaNetX MNXR97044

58. Co transport via diffusion (periplasm to cytosol)
   Carbon monoxide [periplasm] <=> Carbon monoxide [cytosol]
   Genes: none (spontaneous)
   MetaNetX MNXR96863

59. D-alanine transport via ABC peptide transporter
   D-Alanine [periplasm] + ATP [cytosol] + H2O [cytosol] => ADP [cytosol] + D-Alanine [cytosol] + H+ [cytosol] + Phosphate [cytosol]
   Genes: k141_153_18 and k141_153_19 and k141_153_20 and k141_153_21

60. D-alanine transport in via proton symport (periplasm)
   D-Alanine [periplasm] + H+ [periplasm] => D-Alanine [cytosol] + H+ [cytosol]
   Genes: k141_154_40
   Rhea 28903, 28904; MetaNetX MNXR97135

61. D-serine transport in via proton symport (periplasm)
   H+ [periplasm] + D-Serine [periplasm] => H+ [cytosol] + D-Serine [cytosol]
   Genes: k141_154_40
   MetaNetX MNXR97798

62. 1-deoxy-d-xyluose transport
   1-deoxy-D-xylulose [periplasm] + H+ [periplasm] => 1-deoxy-D-xylulose [cytosol] + H+ [cytosol]
   MetaNetX MNXR97834

63. Ethanolamine transport in via proton symport
   Ethanolamine [periplasm] + H+ [periplasm] => Ethanolamine [cytosol] + H+ [cytosol]
   Genes: k141_25_22
   MetaNetX MNXR97975

64. Formaldehyde transport via diffusion (periplasm)
   Formaldehyde [periplasm] <=> Formaldehyde [cytosol]
   Genes: none (spontaneous)
   MetaNetX MNXR99238

65. Enterochelin transport2 via ABC system periplasm
   ATP [cytosol] + Enterochelin [cytosol] + H2O [cytosol] => ADP [cytosol] + Enterochelin [periplasm] + H+ [cytosol] + Phosphate [cytosol]
   Genes: k141_59_14
   MetaNetX MNXR99542

66. Fructose transport via PEP:Pyr PTS (f6p generating) (periplasm)
   D-Fructose [periplasm] + Phosphoenolpyruvate [cytosol] => D-Fructose 6-phosphate [cytosol] + Pyruvate [cytosol]
   Genes: k141_154_137
   MetaNetX MNXR99662

67. D-fructose transport via PEP:Pyr PTS (periplasm)
   D-Fructose [periplasm] + Phosphoenolpyruvate [cytosol] => D-Fructose 1-phosphate [cytosol] + Pyruvate [cytosol]
   Genes: k141_154_137
   MetaNetX MNXR99661

68. Sn-glycerol-3-phosphocholine transport via ABC system (periplasm)
   ATP [cytosol] + Sn-Glycero-3-phosphocholine [periplasm] + H2O [cytosol] => ADP [cytosol] + Sn-Glycero-3-phosphocholine [cytosol] + H+ [cytosol] + Phosphate [cytosol]
   Genes: (k141_103_7 and k141_145_23 and k141_77_22) or (k141_145_23 and k141_56_9 and k141_77_22)
   MetaNetX MNXR99873

69. Sn-glycerol-3-phosphoethanolamine transport via ABC system (periplasm)
   ATP [cytosol] + Sn-Glycero-3-phosphoethanolamine [periplasm] + H2O [cytosol] => ADP [cytosol] + Sn-Glycero-3-phosphoethanolamine [cytosol] + H+ [cytosol] + Phosphate [cytosol]
   Genes: (k141_103_7 and k141_145_23 and k141_77_22) or (k141_145_23 and k141_56_9 and k141_77_22)
   MetaNetX MNXR99883

70. Sn-glycerol-3-phosphoglycerol transport via ABC system (periplasm)
   ATP [cytosol] + Glycerophosphoglycerol [periplasm] + H2O [cytosol] => ADP [cytosol] + Glycerophosphoglycerol [cytosol] + H+ [cytosol] + Phosphate [cytosol]
   Genes: (k141_103_7 and k141_145_23 and k141_77_22) or (k141_145_23 and k141_56_9 and k141_77_22)
   MetaNetX MNXR99885

71. Sn-glycerol-3-phosphoethanolamine transport via ABC system (periplasm)
   ATP [cytosol] + Sn-Glycero-3-phospho-1-inositol [periplasm] + H2O [cytosol] => ADP [cytosol] + Sn-Glycero-3-phospho-1-inositol [cytosol] + H+ [cytosol] + Phosphate [cytosol]
   Genes: (k141_103_7 and k141_145_23 and k141_77_22) or (k141_145_23 and k141_56_9 and k141_77_22)
   MetaNetX MNXR99887

72. D-galactose transport via ABC system (periplasm), EC 3.6.3.17
   ATP [cytosol] + D-Galactose [periplasm] + H2O [cytosol] => ADP [cytosol] + D-Galactose [cytosol] + H+ [cytosol] + Phosphate [cytosol]
   Genes: k141_25_139 or (k141_25_138 and k141_25_140 and k141_25_141) or (k141_25_138 and k141_25_139 and k141_25_140 and k141_25_141)
   MetaNetX MNXR100023

73. D-gluconate transport via proton symport, reversible (periplasm)
   D-Gluconate [periplasm] + H+ [periplasm] => D-Gluconate [cytosol] + H+ [cytosol]
   Genes: k141_154_169
   Rhea 28831, 28832; MetaNetX MNXR100209

74. D-glucose transport via ABC system (periplasm), EC 3.6.3.17
   ATP [cytosol] + D-Glucose [periplasm] + H2O [cytosol] => ADP [cytosol] + D-Glucose [cytosol] + H+ [cytosol] + Phosphate [cytosol]
   Genes: k141_25_139 or (k141_145_23 and k141_153_6 and k141_59_31)
   MetaNetX MNXR100236

75. D-glucose transport via PEP:Pyr PTS (periplasm)
   D-Glucose [periplasm] + Phosphoenolpyruvate [cytosol] => D-Glucose 6-phosphate [cytosol] + Pyruvate [cytosol]
   Genes: k141_154_137
   MetaNetX MNXR100237

76. L-glutamine transport via ABC system (periplasm), EC 3.6.3.21
   ATP [cytosol] + L-Glutamine [periplasm] + H2O [cytosol] => ADP [cytosol] + L-Glutamine [cytosol] + H+ [cytosol] + Phosphate [cytosol]
   Genes: (k141_189_5 and k141_25_126) or (k141_25_126 and k141_25_127) or (k141_25_126 and k141_25_128)
   Rhea 29895, 29896; MetaNetX MNXR100258

77. Glutarate reversible transport via symport  periplasm
   Glutarate [periplasm] + H+ [periplasm] => Glutarate [cytosol] + H+ [cytosol]
   Genes: k141_25_121

78. L-glutamate transport via ABC system (periplasm), EC 3.6.3.21
   ATP [cytosol] + L-Glutamate [periplasm] + H2O [cytosol] => ADP [cytosol] + L-Glutamate [cytosol] + H+ [cytosol] + Phosphate [cytosol]
   Genes: (k141_145_15 and k141_25_128) or (k141_25_128 and k141_25_130) or (k141_25_128 and k141_25_31) or (k141_189_4 and k141_25_128 and k141_25_32)
   Rhea 29035, 29036; MetaNetX MNXR100299

79. Glyceraldehyde facilitated diffusion (periplasm)
   D-Glyceraldehyde [periplasm] <=> D-Glyceraldehyde [cytosol]
   Genes: k141_82_68
   MetaNetX MNXR100311

80. Sn-Glycerol 3-phosphate transport via ABC system (periplasm), EC 3.6.3.20
   ATP [cytosol] + Glycerol 3-phosphate [periplasm] + H2O [cytosol] => ADP [cytosol] + Glycerol 3-phosphate [cytosol] + H+ [cytosol] + Phosphate [cytosol]
   Genes: (k141_103_7 and k141_145_23 and k141_77_22) or (k141_145_23 and k141_56_9 and k141_77_22)
   Rhea 21668, 21669; MetaNetX MNXR100320

81. Glycerol transport via channel (periplasm)
   Glycerol [cytosol] <=> Glycerol [periplasm]
   Genes: k141_82_68 (can also be spontaneous)
   Rhea 29675, 29676; MetaNetX MNXR100343

82. Guanosine transport in via proton symport (periplasm)
   Guanosine [periplasm] + H+ [periplasm] => Guanosine [cytosol] + H+ [cytosol]
   MetaNetX MNXR100434

83. Guanine transport in via proton symport (periplasm)
   Guanine [periplasm] + H+ [periplasm] => Guanine [cytosol] + H+ [cytosol]
   Genes: k141_154_253 or k141_25_255
   MetaNetX MNXR100466

84. Guanine transport via diffusion (periplasm)
   Guanine [periplasm] <=> Guanine [cytosol]
   Genes: k141_154_253
   MetaNetX MNXR100465

85. H2O transport via diffusion (periplasm)
   H2O [periplasm] <=> H2O [cytosol]
   Genes: k141_82_68 (can also be spontaneous)
   Rhea 29667, 29668; MetaNetX MNXR98641

86. Mercury  Hg2  transport via diffusion  periplasm to cytoplasm
   Mercury charged 2 [periplasm] => Mercury charged 2 [cytosol]

87. L-histidine transport via ABC system (periplasm), EC 3.6.3.21
   ATP [cytosol] + H2O [cytosol] + L-Histidine [periplasm] => ADP [cytosol] + H+ [cytosol] + L-Histidine [cytosol] + Phosphate [cytosol]
   Genes: k141_56_4 or (k141_189_5 and k141_25_131) or (k141_189_4 and k141_25_128 and k141_25_32) or (k141_25_129 and k141_25_131 and k141_56_4) or (k141_153_18 and k141_153_19 and k141_153_20 and k141_153_21)
   Rhea 29891, 29892; MetaNetX MNXR100644

88. L-histidine reversible transport via proton symport (periplasm)
   H+ [periplasm] + L-Histidine [periplasm] => H+ [cytosol] + L-Histidine [cytosol]
   Genes: k141_154_32
   Rhea 37047, 37048; MetaNetX MNXR100645

89. Hypoxanthine transport in via proton symport (periplasm)
   H+ [periplasm] + Hypoxanthine [periplasm] => H+ [cytosol] + Hypoxanthine [cytosol]
   Genes: k141_154_253
   MetaNetX MNXR100748

90. Hypoxanthine transport (periplasm)
   Hypoxanthine [periplasm] <=> Hypoxanthine [cytosol]
   Genes: k141_154_253
   MetaNetX MNXR100749

91. L-idonate transport via proton symport, reversible (periplasm), EC 3.6.3
   H+ [periplasm] + L-Idonate [periplasm] => H+ [cytosol] + L-Idonate [cytosol]
   Genes: k141_154_169
   Rhea 29571, 29572; MetaNetX MNXR100803

92. L-isoleucine transport via ABC system (periplasm)
   ATP [cytosol] + H2O [cytosol] + L-Isoleucine [periplasm] => ADP [cytosol] + H+ [cytosol] + L-Isoleucine [cytosol] + Phosphate [cytosol]
   Genes: (k141_189_4 and k141_25_128 and k141_25_32) or (k141_153_18 and k141_153_19 and k141_153_20 and k141_153_21)
   Rhea 29819, 29820; MetaNetX MNXR100821

93. L-leucine transport via ABC system (periplasm)
   ATP [cytosol] + H2O [cytosol] + L-Leucine [periplasm] => ADP [cytosol] + H+ [cytosol] + L-Leucine [cytosol] + Phosphate [cytosol]
   Genes: (k141_189_4 and k141_25_128 and k141_25_32) or (k141_153_18 and k141_153_19 and k141_153_20 and k141_153_21)
   Rhea 29807, 29808; MetaNetX MNXR101054

94. L-lysine transport via ABC system (periplasm), EC 3.6.3.21
   ATP [cytosol] + H2O [cytosol] + L-Lysine [periplasm] => ADP [cytosol] + H+ [cytosol] + L-Lysine [cytosol] + Phosphate [cytosol]
   Genes: k141_56_4 or (k141_189_4 and k141_189_5) or (k141_189_5 and k141_25_131) or (k141_25_126 and k141_25_127) or (k141_25_128 and k141_56_2) or (k141_25_131 and k141_56_4) or (k141_145_15 and k141_25_127 and k141_25_34) or (k141_189_3 and k141_189_5 and k141_25_131)
   Rhea 29887, 29888; MetaNetX MNXR101265

95. L-lysine transport in via proton symport (periplasm)
   H+ [periplasm] + L-Lysine [periplasm] => H+ [cytosol] + L-Lysine [cytosol]
   Genes: k141_82_16
   Rhea 28911, 28912; MetaNetX MNXR101266

96. Maltohexaose transport via ABC system (periplasm)
   ATP [cytosol] + H2O [cytosol] + Maltohexaose [periplasm] => ADP [cytosol] + H+ [cytosol] + Maltohexaose [cytosol] + Phosphate [cytosol]
   Genes: (k141_145_23 and k141_152_28 and k141_184_34) or (k141_145_23 and k141_152_28 and k141_56_9) or (k141_145_23 and k141_56_9 and k141_59_19)
   MetaNetX MNXR101353

97. Maltose transport via ABC system (periplasm), EC 3.6.3.19
   ATP [cytosol] + H2O [cytosol] + Maltose [periplasm] => ADP [cytosol] + H+ [cytosol] + Maltose [cytosol] + Phosphate [cytosol]
   Genes: (k141_145_23 and k141_152_28 and k141_184_34) or (k141_145_23 and k141_152_28 and k141_56_9) or (k141_145_23 and k141_56_9 and k141_59_19)
   Rhea 22132, 22133; MetaNetX MNXR101362

98. Maltose transport via PEP:Pyr PTS (periplasm)
   Maltose [periplasm] + Phosphoenolpyruvate [cytosol] => Maltose 6'-phosphate [cytosol] + Pyruvate [cytosol]
   Genes: k141_154_137
   MetaNetX MNXR101363

99. D-mannose transport via PEP:Pyr PTS (periplasm)
   D-Mannose [periplasm] + Phosphoenolpyruvate [cytosol] => D-Mannose 6-phosphate [cytosol] + Pyruvate [cytosol]
   Genes: k141_154_137
   MetaNetX MNXR101401

100. Methanol reversible transport via diffusion (periplasm)
   Methanol [periplasm] <=> Methanol [cytosol]
   Genes: none (spontaneous)
   Rhea 34871, 34872; MetaNetX MNXR101464

101. D-methionine transport via ABC system (periplasm)
   ATP [cytosol] + H2O [cytosol] + D-Methionine [periplasm] => ADP [cytosol] + H+ [cytosol] + D-Methionine [cytosol] + Phosphate [cytosol]
   Genes: (k141_106_24 and k141_25_37) or (k141_106_22 and k141_106_24 and k141_25_37)
   Rhea 29767, 29768; MetaNetX MNXR101472

102. L-methionine transport via ABC system (periplasm)
   ATP [cytosol] + H2O [cytosol] + L-Methionine [periplasm] => ADP [cytosol] + H+ [cytosol] + L-Methionine [cytosol] + Phosphate [cytosol]
   Genes: (k141_106_24 and k141_25_37) or (k141_106_22 and k141_106_24 and k141_25_37) or (k141_189_4 and k141_25_128 and k141_25_32)
   Rhea 29779, 29780; MetaNetX MNXR101489

103. S-methylmethionine permease (periplasm)
   H+ [periplasm] + S-Methyl-L-methionine [periplasm] => H+ [cytosol] + S-Methyl-L-methionine [cytosol]
   Genes: k141_82_16
   MetaNetX MNXR101658

Subsystem: Transport, Inner Membrane